One subsystem of CS_bin_15_pep (JianfengLiu1/Biohydrogen_GEMs_iMeta), a genome-scale metabolic model of an organism or community that the file does not name: 4 reactions and 3 genes.
The model file names no subsystems; reactions are grouped by the subsystem or pathway that their identifiers have in BiGG, VMH, KEGG or MetaCyc, so a group may be only a fragment of its pathway.

1. Carbamate kinase, EC 2.7.2.2
   ATP + CO2 + Ammonium <-> ADP + Carbamoyl phosphate + 2 H+  (cytosol)
   Genes: CS_bin_15_GM001806
   Rhea 10152, 10153; KEGG R00150; MetaNetX MNXR96482

2. Glutamate dehydrogenase (NAD), EC 1.4.1.2, 1.4.1.3, 1.4.1.4
   L-Glutamate + H2O + Nicotinamide adenine dinucleotide <-> 2-Oxoglutarate + 2 H+ + Nicotinamide adenine dinucleotide - reduced + Ammonia  (cytosol)
   Genes: CS_bin_15_GM001920
   Rhea 15133, 15134; KEGG R00243; MetaNetX MNXR100085

3. Glycine cleavage system, cytosol, EC 1.4.4.2, 1.8.1.4, 2.1.2.10
   CO2 + 5,10-Methylenetetrahydrofolate + Nicotinamide adenine dinucleotide - reduced + Ammonium -> Glycine + Nicotinamide adenine dinucleotide + 5,6,7,8-Tetrahydrofolate  (cytosol)
   Genes: CS_bin_15_GM001716
   Rhea 27758, 27759; KEGG R01221; MetaNetX MNXR100330

4. Nitrite Reductase (Menaquinole-8, periplasm)
   2 H+ [periplasm] + 3 Menaquinol 8 [cytosol] + Nitrite [periplasm] -> 2 H2O [periplasm] + 3 Menaquinone 8 [cytosol] + Ammonium [periplasm]

Genes: CS_bin_15_GM001806, CS_bin_15_GM001920, CS_bin_15_GM001716

Subsystem: Nitrogen metabolism